One subsystem of EMBL GEMs Campylobacter coli aerotolerant OR12, a genome-scale metabolic model of Campylobacter coli aerotolerant OR12: 3 reactions and 2 genes.
The model file names no subsystems; reactions are grouped by the subsystem or pathway that their identifiers have in BiGG, VMH, KEGG or MetaCyc, so a group may be only a fragment of its pathway.

reaction | equation | compartment | EC | gene rule | PMID
Hydroxyacylglutathione hydrolase | H2O + (R)-S-Lactoylglutathione → Reduced glutathione + H+ + D-Lactate | cytosol | 3.1.2.6 | FOC43_RS03630 [WP_002776717_1] | -
Methylglyoxal synthase | Dihydroxyacetone phosphate → Methylglyoxal + Phosphate | cytosol | 4.2.3.3 | none (spontaneous) | -
Aldose reductase (methylglyoxal) | H+ + Methylglyoxal + NADPH → Acetol + NADP+ | cytosol | 1.1.1.- | WP_002843846.1 | -

Genes: WP_002843846.1, FOC43_RS03630

Subsystem: Methylglyoxal Metabolism